One subsystem of SRR9219922.asm1 (Gibbons-Lab/2021_microbiome_course_data), a genome-scale metabolic model of an organism or community that the file does not name: 44 reactions and 26 genes.
The model file names no subsystems; reactions are grouped by the subsystem or pathway that their identifiers have in BiGG, VMH, KEGG or MetaCyc, so a group may be only a fragment of its pathway.

1. 3-hydroxyacyl-[acyl-carrier-protein] dehydratase (n-C8:0), EC 2.3.1.-, 2.3.1.85, 2.3.1.86, 4.2.1.58, 4.2.1.59, 4.2.1.61
   (R)-3-Hydroxyoctanoyl-[acyl-carrier protein] -> H2O + Trans-Oct-2-enoyl-[acyl-carrier protein]  (cytosol)
   Genes: k141_317_7

2. Enoyl-[acyl-carrier-protein] reductase (NADH) (n-C8:0), EC 2.3.1.-
   H+ + NADH + Trans-Oct-2-enoyl-[acyl-carrier protein] -> NAD+ + Octanoyl-ACP (n-C8:0ACP)  (cytosol)
   Genes: k141_153_10

3. Fatty-acyl-ACP hydrolase, EC 3.1.2.21
   H2O + Octanoyl-ACP (n-C8:0ACP) -> Acyl carrier protein + H+ + Octanoate (n-C8:0)  (cytosol)

4. Acyl-[acyl-carrier-protein] synthetase  (n-C14:1), EC 6.2.1.20
   Acyl carrier protein + ATP + Tetradecenoate (n-C14:1) -> AMP + Diphosphate + Cis-tetradec-7-enoyl-[acyl-carrier protein] (n-C14:1)  (cytosol)
   Genes: k141_317_2 or k141_31_8

5. Acyl-[acyl-carrier-protein] synthetase  (n-C16:1)
   Acyl carrier protein + ATP + Hexadecenoate (n-C16:1) -> AMP + Cis-hexadec-9-enoyl-[acyl-carrier protein] (n-C16:1) + Diphosphate  (cytosol)
   Genes: k141_317_2 or k141_31_8

6. Acyl-[acyl-carrier-protein] synthetase  (n-C12:0), EC 6.2.1.
   Acyl carrier protein + ATP + Dodecanoate (n-C12:0) -> AMP + Dodecanoyl-ACP (n-C12:0ACP) + Diphosphate  (cytosol)
   Genes: k141_317_2 or k141_31_8

7. Acyl-[acyl-carrier-protein] synthetase  (n-C8:0), EC 6.2.1.
   Acyl carrier protein + ATP + Octanoate (n-C8:0) -> AMP + Octanoyl-ACP (n-C8:0ACP) + Diphosphate  (cytosol)
   Genes: k141_317_2 or k141_31_8

8. D-alanine-D-alanine ligase (reversible), EC 6.3.2.4
   2 D-Alanine + ATP <-> ADP + D-Alanyl-D-alanine + H+ + Phosphate  (cytosol)
   Genes: k141_355_89

9. UDP-N-acetylmuramoyl-L-alanyl-D-glutamyl-meso-2,6-diaminopimeloyl-D-alanyl-D-alanine synthetase, EC 6.3.2.10
   D-Alanyl-D-alanine + ATP + UDP-N-acetylmuramoyl-L-alanyl-D-gamma-glutamyl-meso-2,6-diaminopimelate -> ADP + H+ + Phosphate + UDP-N-acetylmuramoyl-L-alanyl-D-glutamyl-meso-2,6-diaminopimeloyl-D-alanyl-D-alanine  (cytosol)
   Genes: k141_355_88

10. Phospho-N-acetylmuramoyl-pentapeptide-transferase (meso-2,6-diaminopimelate), EC 2.7.8.13
   Undecaprenyl phosphate + UDP-N-acetylmuramoyl-L-alanyl-D-glutamyl-meso-2,6-diaminopimeloyl-D-alanyl-D-alanine -> Undecaprenyl-diphospho-N-acetylmuramoyl-L-alanyl-D-glutamyl-meso-2,6-diaminopimeloyl-D-alanyl-D-alanine + UMP  (cytosol)
   Genes: k141_102_37

11. UDP-N-acetylglucosamine-N-acetylmuramyl-(pentapeptide)pyrophosphoryl-undecaprenol N-acetylglucosamine transferase, EC 2.4.1.227
   UDP-N-acetyl-D-glucosamine + Undecaprenyl-diphospho-N-acetylmuramoyl-L-alanyl-D-glutamyl-meso-2,6-diaminopimeloyl-D-alanyl-D-alanine -> H+ + Undecaprenyl-diphospho-N-acetylmuramoyl-(N-acetylglucosamine)-L-ala-D-glu-meso-2,6-diaminopimeloyl-D-ala-D-ala + UDP  (cytosol)
   Genes: k141_367_90

12. Fatty-acid-CoA ligase (decanoate transport via vectoral Co-A coupling)
   ATP [cytosol] + CoA [cytosol] + Decanoate (n-C10:0) [periplasm] + H+ [periplasm] -> AMP [cytosol] + Decanoyl-CoA (n-C10:0CoA) [cytosol] + H+ [cytosol] + Diphosphate [cytosol]
   Genes: k141_31_8 or k141_378_42 or k141_429_43 or k141_63_3

13. Fatty-acid-CoA thioesterase (decanoate), EC 3.1.2.2
   Decanoyl-CoA (n-C10:0CoA) + H2O -> CoA + Decanoate (n-C10:0) + H+  (cytosol)

14. Fatty-acid-CoA ligase (dodecanoate transport via vectoral Co-A coupling)
   ATP [cytosol] + CoA [cytosol] + Dodecanoate (n-C12:0) [periplasm] + H+ [periplasm] -> AMP [cytosol] + Dodecanoyl-CoA (n-C12:0CoA) [cytosol] + H+ [cytosol] + Diphosphate [cytosol]
   Genes: k141_31_8 or k141_378_42 or k141_429_43 or k141_63_3

15. Fatty-acid-CoA thioesterase (dodecanoate), EC 3.1.2.2
   Dodecanoyl-CoA (n-C12:0CoA) + H2O -> CoA + Dodecanoate (n-C12:0) + H+  (cytosol)

16. Fatty-acid-CoA ligase (tetradecanoate transport via vectoral Co-A coupling)
   ATP [cytosol] + CoA [cytosol] + H+ [periplasm] + Tetradecanoate (n-C14:0) [periplasm] -> AMP [cytosol] + H+ [cytosol] + Diphosphate [cytosol] + Tetradecanoyl-CoA (n-C14:0CoA) [cytosol]
   Genes: k141_31_8 or k141_378_42 or k141_429_43 or k141_63_3

17. Fatty-acid-CoA thioesterase (tetradecanoate), EC 3.1.2.2
   H2O + Tetradecanoyl-CoA (n-C14:0CoA) -> CoA + H+ + Tetradecanoate (n-C14:0)  (cytosol)

18. Fatty-acid-CoA ligase (tetradecenoate transport via vectoral Co-A coupling)
   ATP [cytosol] + CoA [cytosol] + H+ [periplasm] + Tetradecenoate (n-C14:1) [periplasm] -> AMP [cytosol] + H+ [cytosol] + Diphosphate [cytosol] + Tetradecenoyl-CoA (n-C14:1CoA) [cytosol]
   Genes: k141_31_8 or k141_378_42 or k141_429_43 or k141_63_3

19. Fatty-acid-CoA thioesterase (tetradecenoate)
   H2O + Tetradecenoyl-CoA (n-C14:1CoA) -> CoA + H+ + Tetradecenoate (n-C14:1)  (cytosol)

20. Fatty-acid-CoA ligase (hexadecanoate transport via vectoral Co-A coupling)
   ATP [cytosol] + CoA [cytosol] + H+ [periplasm] + Hexadecanoate (n-C16:0) [periplasm] -> AMP [cytosol] + H+ [cytosol] + Palmitoyl-CoA (n-C16:0CoA) [cytosol] + Diphosphate [cytosol]
   Genes: k141_31_8 or k141_378_42 or k141_429_43 or k141_63_3

21. Fatty-acid-CoA thioesterase (hexadecanoate), EC 3.1.2.2, 3.1.2.22
   H2O + Palmitoyl-CoA (n-C16:0CoA) -> CoA + H+ + Hexadecanoate (n-C16:0)  (cytosol)

22. Fatty-acid-CoA ligase (hexadecenoate transport via vectoral Co-A coupling)
   ATP [cytosol] + CoA [cytosol] + H+ [periplasm] + Hexadecenoate (n-C16:1) [periplasm] -> AMP [cytosol] + H+ [cytosol] + Hexadecenoyl-CoA (n-C16:1CoA) [cytosol] + Diphosphate [cytosol]
   Genes: k141_31_8 or k141_378_42 or k141_429_43 or k141_63_3

23. Fatty-acid-CoA thioesterase (hexadecenoate)
   H2O + Hexadecenoyl-CoA (n-C16:1CoA) -> CoA + H+ + Hexadecenoate (n-C16:1)  (cytosol)

24. Fatty-acid-CoA ligase (octadecanoate transport via vectoral Co-A coupling)
   ATP [cytosol] + CoA [cytosol] + H+ [periplasm] + Octadecanoate (n-C18:0) [periplasm] -> AMP [cytosol] + H+ [cytosol] + Diphosphate [cytosol] + Stearoyl-CoA (n-C18:0CoA) [cytosol]
   Genes: k141_31_8 or k141_378_42 or k141_429_43 or k141_63_3

25. Fatty-acid-CoA thioesterase (octadecanoate), EC 3.1.2.2
   H2O + Stearoyl-CoA (n-C18:0CoA) -> CoA + H+ + Octadecanoate (n-C18:0)  (cytosol)

26. Fatty-acid-CoA ligase (octadecenoate transport via vectoral Co-A coupling)
   ATP [cytosol] + CoA [cytosol] + H+ [periplasm] + Octadecenoate (n-C18:1) [periplasm] -> AMP [cytosol] + H+ [cytosol] + Octadecenoyl-CoA (n-C18:1CoA) [cytosol] + Diphosphate [cytosol]
   Genes: k141_31_8 or k141_378_42 or k141_429_43 or k141_63_3

27. Fatty-acid-CoA thioesterase (octadecenoate)
   H2O + Octadecenoyl-CoA (n-C18:1CoA) -> CoA + H+ + Octadecenoate (n-C18:1)  (cytosol)

28. Fatty-acid-CoA ligase (hexanoate transport via vectoral Co-A coupling)
   ATP [cytosol] + CoA [cytosol] + H+ [periplasm] + Hexanoate (n-C6:0) [periplasm] -> AMP [cytosol] + H+ [cytosol] + Hexanoyl-CoA (n-C6:0CoA) [cytosol] + Diphosphate [cytosol]
   Genes: k141_31_8 or k141_378_42 or k141_429_43 or k141_63_3

29. Fatty-acid-CoA ligase (octanoate transport via vectoral Co-A coupling)
   ATP [cytosol] + CoA [cytosol] + H+ [periplasm] + Octanoate (n-C8:0) [periplasm] -> AMP [cytosol] + H+ [cytosol] + Octanoyl-CoA (n-C8:0CoA) [cytosol] + Diphosphate [cytosol]
   Genes: k141_31_8 or k141_378_42 or k141_429_43 or k141_63_3

30. Fatty-acid-CoA thioesterase (octanoate)
   H2O + Octanoyl-CoA (n-C8:0CoA) -> CoA + H+ + Octanoate (n-C8:0)  (cytosol)

31. Glucosamine-1-phosphate N-acetyltransferase, EC 2.3.1.157, 2.3.1.4
   Acetyl-CoA + D-Glucosamine 1-phosphate -> N-Acetyl-D-glucosamine 1-phosphate + CoA + H+  (cytosol)
   Genes: k141_202_1 or k141_420_5

32. UDP-N-acetylglucosamine diphosphorylase, EC 2.7.7.23
   N-Acetyl-D-glucosamine 1-phosphate + H+ + UTP -> Diphosphate + UDP-N-acetyl-D-glucosamine  (cytosol)
   Genes: k141_202_1 or k141_420_5

33. UDP-N-acetylglucosamine 1-carboxyvinyltransferase, EC 2.5.1.7
   Phosphoenolpyruvate + UDP-N-acetyl-D-glucosamine -> Phosphate + UDP-N-acetyl-3-O-(1-carboxyvinyl)-D-glucosamine  (cytosol)
   Genes: k141_431_14

34. UDP-N-acetylenolpyruvoylglucosamine reductase, EC 1.3.1.98
   H+ + NADPH + UDP-N-acetyl-3-O-(1-carboxyvinyl)-D-glucosamine -> NADP+ + UDP-N-acetylmuramate  (cytosol)
   Genes: k141_253_45

35. UDP-N-acetylmuramoyl-L-alanine synthetase, EC 6.3.2.8
   L-Alanine + ATP + UDP-N-acetylmuramate -> ADP + H+ + Phosphate + UDP-N-acetylmuramoyl-L-alanine  (cytosol)
   Genes: k141_367_106

36. UDP-N-acetylmuramoyl-L-alanyl-D-glutamate synthetase, EC 6.3.2.9
   ATP + D-Glutamate + UDP-N-acetylmuramoyl-L-alanine -> ADP + H+ + Phosphate + UDP-N-acetylmuramoyl-L-alanyl-D-glutamate  (cytosol)
   Genes: k141_102_38 or k141_355_88

37. UDP-N-acetylmuramoyl-L-alanyl-D-glutamyl-meso-2,6-diaminopimelate synthetase, EC 6.3.2.13
   Meso-2,6-Diaminoheptanedioate + ATP + UDP-N-acetylmuramoyl-L-alanyl-D-glutamate -> ADP + H+ + Phosphate + UDP-N-acetylmuramoyl-L-alanyl-D-gamma-glutamyl-meso-2,6-diaminopimelate  (cytosol)
   Genes: k141_102_18

38. UTP-glucose-1-phosphate uridylyltransferase (irreversible), EC 2.7.7.64, 2.7.7.9
   D-Glucose 1-phosphate + H+ + UTP -> Diphosphate + UDPglucose  (cytosol)
   Genes: k141_94_12

39. Glutamine-fructose-6-phosphate transaminase, EC 2.6.1.16
   D-Fructose 6-phosphate + L-Glutamine -> D-Glucosamine 6-phosphate + L-Glutamate  (cytosol)
   Genes: k141_227_55

40. Phosphoglucosamine mutase, EC 5.4.2.10
   D-Glucosamine 1-phosphate <-> D-Glucosamine 6-phosphate  (cytosol)
   Genes: k141_191_9 or k141_91_28

41. Glutamate racemase, EC 5.1.1.3
   D-Glutamate <-> L-Glutamate  (cytosol)
   Genes: k141_95_18

42. Myo-inositol 1-phosphatase, EC 3.1.3.25
   H2O + 1D-myo-Inositol 1-phosphate -> Myo-Inositol + Phosphate  (cytosol)
   Genes: k141_146_5

43. Undecaprenyl-diphosphatase
   H2O + Undecaprenyl diphosphate -> H+ + Phosphate + Undecaprenyl phosphate  (cytosol)
   Genes: k141_115_33 or k141_331_55

44. Undecaprenyl-diphosphatase (periplasm)
   H2O + Undecaprenyl diphosphate -> H+ + Phosphate + Undecaprenyl phosphate  (extracellular space)
   Genes: k141_331_55

Subsystem: Cell Envelope Biosynthesis